Selenoamino acid metabolism in Bacillus cereus AH1272
Subsystem of AGORA2 Bacillus cereus AH1272, a genome-scale metabolic model of Bacillus cereus AH1272, version 2.01. It holds 3 reactions and 20 genes.

- H2O + Se-Adenosylselenohomocysteine => Adenosine + Selenohomocysteine in the cytosol. Se-Adenosylselenohomocysteine Hydrolase (EC 3.3.1.1), encoded by BCERE0029_RS01375 or WP_000934364.1 or BCERE0029_RS19905 or WP_000806342.1 or BCERE0029_RS14005 or BCERE0029_RS07970 or BCERE0029_RS28480 or WP_000844904.1 or WP_001007296.1 or WP_000816789.1 or WP_000589748.1 or BCERE0029_RS14000 or WP_000709522.1 or WP_000798735.1. MetaNetX MNXR4794.
- Selenohomocysteine + L-serine => H2O + Selenocystathionine in the cytosol. Selanocystathionine Beta-Synthase (EC 4.2.1.22), encoded by BCERE0029_RS20645. MetaNetX MNXR4803.
- Selenophosphate + L-Seryl-tRNA(Sec) => H+ + phosphate + L-Selenocysteinyl-tRNA(Sec) in the cytosol. selenocysteine synthase (EC 2.9.1.1), encoded by BCERE0029_RS16990 or WP_000976871.1 or BCERE0029_RS24095 or WP_000817356.1 or WP_000975493.1.

Genes: BCERE0029_RS01375, WP_000934364.1, BCERE0029_RS19905, WP_000806342.1, BCERE0029_RS14005, BCERE0029_RS07970, BCERE0029_RS28480, WP_000844904.1, WP_001007296.1, WP_000816789.1, WP_000589748.1, BCERE0029_RS14000, WP_000709522.1, WP_000798735.1, BCERE0029_RS16990, WP_000976871.1, BCERE0029_RS24095, WP_000817356.1, WP_000975493.1, BCERE0029_RS20645